# Biosynthesis of nucleotide sugars - Poeciliopsis prolifica (blackstripe livebearer)
KEGG pathway pprl01250
Organism: Poeciliopsis prolifica (blackstripe livebearer) (Eukaryotes > Animals > Fishes > other Teleostei)
Derived from the reference map by orthology, which does not show that the pathway is active here.
Class: Pathway map

CMP-Neu5Ac/Neu5Gc biosynthesis, animals, UDP-GlcNAc => CMP-Neu5Ac => CMP-Neu5Gc (module M00955, complete in this genome)
Step 1: UDP-N-acetyl-alpha-D-glucosamine => N-Acetyl-D-mannosamine. UDP-N-acetyl-alpha-D-glucosamine + H2O <=> N-Acetyl-D-mannosamine + UDP (R00414, EC 3.2.1.183). Catalysed by bifunctional UDP-N-acetylglucosamine 2-epimerase / N-acetylmannosamine kinase: gne (129367117).
Step 2: N-Acetyl-D-mannosamine => N-Acetyl-D-mannosamine 6-phosphate. ATP + N-Acetyl-D-mannosamine <=> ADP + N-Acetyl-D-mannosamine 6-phosphate (R02705, EC 2.7.1.60). Catalysed by bifunctional UDP-N-acetylglucosamine 2-epimerase / N-acetylmannosamine kinase: gne.
Step 3: N-Acetyl-D-mannosamine 6-phosphate => N-Acetylneuraminate 9-phosphate. N-Acetylneuraminate 9-phosphate + Orthophosphate <=> N-Acetyl-D-mannosamine 6-phosphate + Phosphoenolpyruvate + H2O (R04435, EC 2.5.1.56, 2.5.1.57). Catalysed by sialic acid synthase: nansa (129367361).
Step 4: N-Acetylneuraminate 9-phosphate => N-Acetylneuraminate. N-Acetylneuraminate 9-phosphate + H2O <=> N-Acetylneuraminate + Orthophosphate (R01805, EC 3.1.3.29). Catalysed by N-acylneuraminate-9-phosphatase: nanp (129352637).
Step 5: N-Acetylneuraminate <=> CMP-N-acetylneuraminate. CTP + N-Acetylneuraminate <=> Diphosphate + CMP-N-acetylneuraminate (R01117, EC 2.7.7.43). Catalysed by N-acylneuraminate/3-deoxy-D-glycero-D-galacto-nononate cytidylyltransferase: 129356659, 129379873.
Step 6: CMP-N-acetylneuraminate <=> CMP-N-glycoloylneuraminate. CMP-N-acetylneuraminate + 2 Ferrocytochrome b5 + Oxygen + 2 H+ <=> CMP-N-glycoloylneuraminate + 2 Ferricytochrome b5 + H2O (R01115, EC 1.14.18.2). Catalysed by CMP-N-acetylneuraminate monooxygenase: cmah (129376234).

UDP-GlcNAc biosynthesis, eukaryotes, Fru-6P => UDP-GlcNAc (module M00892, complete in this genome)
Step 1: D-Fructose 6-phosphate => D-Glucosamine 6-phosphate. L-Glutamine + D-Fructose 6-phosphate <=> L-Glutamate + D-Glucosamine 6-phosphate (R00768, EC 2.6.1.16). Catalysed by glutamine---fructose-6-phosphate transaminase (isomerizing): gfpt2 (129362514), gfpt1 (129371976).
Step 2: D-Glucosamine 6-phosphate => N-Acetyl-D-glucosamine 6-phosphate. Acetyl-CoA + D-Glucosamine 6-phosphate <=> CoA + N-Acetyl-D-glucosamine 6-phosphate (R02058, EC 2.3.1.4). Catalysed by glucosamine-phosphate N-acetyltransferase: gnpnat1 (129364371).
Step 3: N-Acetyl-D-glucosamine 6-phosphate <=> N-Acetyl-alpha-D-glucosamine 1-phosphate (R08193, EC 5.4.2.3). Catalysed by phosphoacetylglucosamine mutase: pgm3 (129369136).
Step 4: N-Acetyl-alpha-D-glucosamine 1-phosphate => UDP-N-acetyl-alpha-D-glucosamine. UTP + N-Acetyl-alpha-D-glucosamine 1-phosphate <=> Diphosphate + UDP-N-acetyl-alpha-D-glucosamine (R00416, EC 2.7.7.23). Catalysed by UDP-N-acetylglucosamine/UDP-N-acetylgalactosamine diphosphorylase: 129354281, 129354999, uap1 (129376173).

UDP-Glc biosynthesis, Glc => UDP-Glc (module M00549, complete in this genome)
Step 1: alpha-D-Glucose => alpha-D-Glucose 6-phosphate. ATP + alpha-D-Glucose <=> ADP + alpha-D-Glucose 6-phosphate (R01786, EC 2.7.1.1, 2.7.1.2). Catalysed by hexokinase: hkdc1 (129363995), hk1 (129363996), 129370572, hk2 (129373065); glucokinase: gck (129365946).
Step 2: alpha-D-Glucose 6-phosphate => D-Glucose 1-phosphate. D-Glucose 1-phosphate <=> alpha-D-Glucose 6-phosphate (R00959, EC 5.4.2.2). Catalysed by phosphoglucomutase: 129361988, pgm1 (129371853).
Step 3: D-Glucose 1-phosphate => UDP-glucose. UTP + D-Glucose 1-phosphate <=> Diphosphate + UDP-glucose (R00289, EC 2.7.7.9). Catalysed by UTP--glucose-1-phosphate uridylyltransferase: ugp2b (129359577).

GDP-Man biosynthesis, Man => GDP-Man (module M01015, complete in this genome)
Step 1: D-Mannose => D-Mannose 6-phosphate. ATP + D-Mannose <=> ADP + D-Mannose 6-phosphate (R01326, EC 2.7.1.1). Catalysed by hexokinase: hkdc1, hk1, 129370572, hk2.
Step 2: D-Mannose 6-phosphate <=> D-Mannose 1-phosphate (R01818, EC 5.4.2.8). Catalysed by phosphomannomutase: 129355561, 129356884, pmm1 (129363365).
Step 3: D-Mannose 1-phosphate => GDP-mannose. GTP + D-Mannose 1-phosphate <=> Diphosphate + GDP-mannose (R00885, EC 2.7.7.13). Catalysed by mannose-1-phosphate guanylyltransferase: gmppaa (129361466), gmppb (129372895).

UDP-Gal biosynthesis, Gal => UDP-Gal (module M00554, complete in this genome)
Step 1: alpha-D-Galactose => alpha-D-Galactose 1-phosphate. ATP + alpha-D-Galactose <=> ADP + alpha-D-Galactose 1-phosphate (R01092, EC 2.7.1.6). Catalysed by galactokinase: galk1 (129355364).
Step 2: alpha-D-Galactose 1-phosphate => UDP-alpha-D-galactose. UDP-glucose + alpha-D-Galactose 1-phosphate <=> D-Glucose 1-phosphate + UDP-alpha-D-galactose (R00955, EC 2.7.7.12). Catalysed by UDPglucose--hexose-1-phosphate uridylyltransferase: galt (129366730).

GDP-L-Fuc biosynthesis, GDP-Man => GDP-L-Fuc (module M01016, complete in this genome)
Step 1: GDP-mannose => GDP-4-dehydro-6-deoxy-D-mannose. GDP-mannose <=> GDP-4-dehydro-6-deoxy-D-mannose + H2O (R00888, EC 4.2.1.47). Catalysed by GDPmannose 4,6-dehydratase: gmds (129372933).
Step 2: GDP-4-dehydro-6-deoxy-D-mannose => GDP-L-fucose. GDP-L-fucose + NADP+ <=> GDP-4-dehydro-6-deoxy-D-mannose + NADPH + H+ (R05692, EC 1.1.1.271). Catalysed by GDP-L-fucose synthase: 129372938.

GDP-L-Fuc biosynthesis, L-Fuc => GDP-L-Fuc (module M01001, complete in this genome)
Step 1: L-Fucose => L-Fucose 1-phosphate. ATP + L-Fucose <=> ADP + L-Fucose 1-phosphate (R03161, EC 2.7.1.52). Catalysed by fucokinase: 129351508.
Step 2: L-Fucose 1-phosphate => GDP-L-fucose. GTP + L-Fucose 1-phosphate <=> Diphosphate + GDP-L-fucose (R01951, EC 2.7.7.30). Catalysed by fucose-1-phosphate guanylyltransferase: fpgt (129374534).

UDP-GlcA biosynthesis, myo-inositol => GlcA => UDP-GlcA (module M00994, partly present)
Step 1: myo-Inositol => D-Glucuronate. myo-Inositol + Oxygen <=> D-Glucuronate + H2O (R01184, EC 1.13.99.1). Catalysed by inositol oxygenase: miox (129364142).
Step 2: D-Glucuronate => D-Glucuronate 1-phosphate. ATP + D-Glucuronate <=> ADP + D-Glucuronate 1-phosphate (R01476, EC 2.7.1.43). Catalysed by glucuronokinase: gkup (129369750).
Step 3: D-Glucuronate 1-phosphate => UDP-glucuronate. Reaction R01381. No gene is listed for this step.

Further reactions
- D-Fructose 6-phosphate <=> D-Mannose 6-phosphate. D-Mannose 6-phosphate <=> D-Fructose 6-phosphate (R00772, EC 5.3.1.8). Catalysed by mannose-6-phosphate isomerase: mpi (129366633).
- N-Acetyl-alpha-D-galactosamine 1-phosphate => UDP-N-acetyl-D-galactosamine. UTP + N-Acetyl-alpha-D-galactosamine 1-phosphate <=> Diphosphate + UDP-N-acetyl-D-galactosamine (R10183, EC 2.7.7.83). Catalysed by UDP-N-acetylglucosamine/UDP-N-acetylgalactosamine diphosphorylase: 129354281, 129354999, uap1.
- D-Mannose 6-phosphate => 3-Deoxy-D-glycero-D-galacto-non-2-ulopyranosonate 9-phosphate. Phosphoenolpyruvate + D-Mannose 6-phosphate + H2O <=> 3-Deoxy-D-glycero-D-galacto-non-2-ulopyranosonate 9-phosphate + Orthophosphate (R11439, EC 2.5.1.132). Catalysed by sialic acid synthase: nansa.
- 3-Deoxy-D-glycero-D-galacto-non-2-ulopyranosonate => CMP-3-deoxy-D-glycero-D-galacto-non-2-ulopyranosonate. CTP + 3-Deoxy-D-glycero-D-galacto-non-2-ulopyranosonate <=> Diphosphate + CMP-3-deoxy-D-glycero-D-galacto-non-2-ulopyranosonate (R11441, EC 2.7.7.92). Catalysed by N-acylneuraminate/3-deoxy-D-glycero-D-galacto-nononate cytidylyltransferase: 129356659, 129379873.
- UDP-glucuronate => UDP-D-xylose. UDP-glucuronate <=> UDP-D-xylose + CO2 (R01384, EC 4.1.1.35). Catalysed by UDP-glucuronate decarboxylase: uxs1 (129361264).
- N-Acetyl-D-glucosamine => N-Acetyl-D-glucosamine 6-phosphate. ATP + N-Acetyl-D-glucosamine <=> ADP + N-Acetyl-D-glucosamine 6-phosphate (R01201, EC 2.7.1.59). Catalysed by N-acetylglucosamine kinase: nagk (129373339).
- UDP-glucose <=> UDP-alpha-D-galactose (R00291, EC 5.1.3.2). Catalysed by UDP-glucose 4-epimerase: gale (129365152).
- alpha-D-Glucose 6-phosphate <=> D-Fructose 6-phosphate (R13199, EC 5.3.1.9). Catalysed by glucose-6-phosphate isomerase: gpib (129364364), gpia (129364903).
- D-Fructose => D-Fructose 6-phosphate. ATP + D-Fructose <=> ADP + D-Fructose 6-phosphate (R00760, EC 2.7.1.1). Catalysed by hexokinase: hkdc1, hk1, 129370572, hk2.
- D-Glucosamine => D-Glucosamine 6-phosphate. ATP + D-Glucosamine <=> ADP + D-Glucosamine 6-phosphate (R01961, EC 2.7.1.1). Catalysed by hexokinase: hkdc1, hk1, 129370572, hk2.
- N-Acetyl-D-galactosamine => N-Acetyl-alpha-D-galactosamine 1-phosphate. N-Acetyl-D-galactosamine + ATP <=> N-Acetyl-alpha-D-galactosamine 1-phosphate + ADP (R08967, EC 2.7.1.157). Catalysed by N-acetylgalactosamine kinase: galk2 (129358718).

Modules complete in this genome
- UDP-Glc biosynthesis, Glc => UDP-Glc (M00549)
- UDP-Gal biosynthesis, Gal => UDP-Gal (M00554)
- UDP-GlcNAc biosynthesis, eukaryotes, Fru-6P => UDP-GlcNAc (M00892)
- CMP-Neu5Ac/Neu5Gc biosynthesis, animals, UDP-GlcNAc => CMP-Neu5Ac => CMP-Neu5Gc (M00955)
- GDP-L-Fuc biosynthesis, GDP-Man => GDP-L-Fuc (M01016)
- UDP-GlcNAc biosynthesis, GlcNAc => UDP-GlcNAc (M01003)
- GDP-Man biosynthesis, Man => GDP-Man (M01015)
- GDP-L-Fuc biosynthesis, L-Fuc => GDP-L-Fuc (M01001)
- GDP-Man biosynthesis, Fru-6P => GDP-Man (M01000)
